One subsystem of AGORA2 Streptococcus sanguinis SK115, a genome-scale metabolic model of Streptococcus sanguinis SK115, version 2.01: 9 reactions and 9 genes.

reaction | equation | compartment | EC | gene rule | PMID
L-alanine dehydrogenase | L-alanine + H2O + NAD+ => H+ + NADH + Ammonium + Pyruvate | cytosol | 1.4.1.1 | 888810.3.189.peg | -
Alanine Racemase | L-alanine <=> D-alanine | cytosol | 5.1.1.1 | 888810.3.1227.peg | -
D-alanine--D-alanine ligase (EC 6.3.2.4) | 2 D-alanine + ATP => ADP + D-Alanyl-D-alanine + H+ + phosphate | cytosol | 6.3.2.4 | - | -
N-Acetyl-L-Aspartate Amidohydrolase | N-acetyl-L-aspartate(2-) + H2O => Acetate + L-aspartate | cytosol | 3.5.1.15 | HMPREF9382_RS05090 | -
Argininosuccinate Synthase | L-aspartate + ATP + L-citrulline => AMP + N(omega)-(L-Arginino)succinate + H+ + Diphosphate | cytosol | 6.3.4.5 | 888810.3.1957_23.peg | -
Argininosuccinate Lyase | N(omega)-(L-Arginino)succinate <=> L-arginine + Fumarate | cytosol | 4.3.2.1 | 888810.3.1779_25.peg or 888810.3.1958_26.peg | -
Asparagine Synthase (Glutamine-Hydrolysing) | L-aspartate + ATP + L-glutamine + H2O => AMP + L-asparagine + L-glutamate + H+ + Diphosphate | cytosol | 6.3.5.4 | - | -
L-Asparagine Amidohydrolase / Cyanoamino Acid Metabolism / Nitrogen Metabolism Ec:3.5.1.1 Ec:3.5.1.38 | L-asparagine + H2O => L-aspartate + Ammonium | cytosol | 3.5.1.38 | 888810.3.1225_15.peg | -
Aspartate Transaminase | 2-Oxoglutarate + L-aspartate <=> L-glutamate + Oxaloacetate | cytosol | 2.6.1.1 | 888810.3.469.peg or 888810.3.90.peg | -

Subsystem: Alanine and aspartate metabolism